# Vitamin B6 metabolism - Vibrio cholerae O27 10432-62
KEGG pathway vcz00750
Organism: Vibrio cholerae O27 10432-62 (Prokaryotes > Bacteria > other Gammaproteobacteria > Vibrio)
Derived from the reference map by orthology, which does not show that the pathway is active here.
Class: Metabolism > Metabolism of cofactors and vitamins

Pyridoxal phosphate biosynthesis, erythrose-4P => pyridoxal-P (module M00124, complete in this genome)
(1) D-Erythrose 4-phosphate <=> 4-Phospho-D-erythronate. D-Erythrose 4-phosphate + NAD+ + H2O <=> 4-Phospho-D-erythronate + NADH + H+ (R01825, EC 1.2.1.72). Catalysed by D-erythrose 4-phosphate dehydrogenase: epd (VAB027_3347).
(2) 4-Phospho-D-erythronate <=> 2-Oxo-3-hydroxy-4-phosphobutanoate. 4-Phospho-D-erythronate + NAD+ <=> 2-Oxo-3-hydroxy-4-phosphobutanoate + NADH + H+ (R04210, EC 1.1.1.290). Catalysed by erythronate-4-phosphate dehydrogenase: VAB027_2742.
(3) 2-Oxo-3-hydroxy-4-phosphobutanoate <=> O-Phospho-4-hydroxy-L-threonine. O-Phospho-4-hydroxy-L-threonine + 2-Oxoglutarate <=> 2-Oxo-3-hydroxy-4-phosphobutanoate + L-Glutamate (R05085, EC 2.6.1.52). Catalysed by phosphoserine aminotransferase: serC (VAB027_1839).
(4) O-Phospho-4-hydroxy-L-threonine => 2-Amino-3-oxo-4-phosphonooxybutyrate. O-Phospho-4-hydroxy-L-threonine + NAD+ <=> 2-Amino-3-oxo-4-phosphonooxybutyrate + NADH + H+ (R05681, EC 1.1.1.262). Catalysed by 4-hydroxythreonine-4-phosphate dehydrogenase: pdxA (VAB027_3387).
(5) 2-Amino-3-oxo-4-phosphonooxybutyrate => 3-Amino-2-oxopropyl phosphate. 2-Amino-3-oxo-4-phosphonooxybutyrate <=> 3-Amino-2-oxopropyl phosphate + CO2 (R07406, EC 1.1.1.262). Catalysed by 4-hydroxythreonine-4-phosphate dehydrogenase: pdxA.
(6) 3-Amino-2-oxopropyl phosphate => Pyridoxine phosphate. 3-Amino-2-oxopropyl phosphate + 1-Deoxy-D-xylulose 5-phosphate <=> Pyridoxine phosphate + Orthophosphate + 2 H2O (R05838, EC 2.6.99.2). Catalysed by pyridoxine 5-phosphate synthase: pdxJ (VAB027_3084).
(7) Pyridoxine phosphate => Pyridoxal phosphate. Pyridoxine phosphate + Oxygen <=> Hydrogen peroxide + Pyridoxal phosphate (R00278, EC 1.4.3.5). Catalysed by pyridoxamine 5'-phosphate oxidase: pdxH (VAB027_1054).

Further reactions
* O-Phospho-4-hydroxy-L-threonine => 4-Hydroxy-L-threonine. O-Phospho-4-hydroxy-L-threonine + H2O <=> 4-Hydroxy-L-threonine + Orthophosphate (R05086, EC 4.2.3.1). Catalysed by threonine synthase: thrC (VAB027_2992).
* Pyridoxine <=> Pyridoxal. Pyridoxine + Oxygen <=> Pyridoxal + Hydrogen peroxide (R01711, EC 1.4.3.5). Catalysed by pyridoxamine 5'-phosphate oxidase: pdxH.
* Pyridoxamine phosphate => Pyridoxal phosphate. Pyridoxamine phosphate + H2O + Oxygen <=> Pyridoxal phosphate + Ammonia + Hydrogen peroxide (R00277, EC 1.4.3.5). Catalysed by pyridoxamine 5'-phosphate oxidase: pdxH.
* Pyridoxamine <=> Pyridoxal. Pyridoxamine + H2O + Oxygen <=> Pyridoxal + Ammonia + Hydrogen peroxide (R01710, EC 1.4.3.5). Catalysed by pyridoxamine 5'-phosphate oxidase: pdxH.

Modules complete in this genome
* Pyridoxal phosphate biosynthesis, erythrose-4P => pyridoxal-P (M00124)
